Caulobacter_crescentus_CB15_SEED_model (yw595/SEED): Glycolate, glyoxylate interconversions
Organism: Caulobacter vibrioides CB15
5 reactions and 2 genes.

1. D-Glycerate:NADP+ 2-oxidoreductase (rxn01011), EC 1.1.1.26
   NAD + Glycerate <=> NADH + H+ + Hydroxypyruvate  (cytosol)
   Genes: peg.3696

2. D-Glycerate:NADP+ 2-oxidoreductase (rxn01013), EC 1.1.1.79
   NADP + Glycerate <=> NADPH + H+ + Hydroxypyruvate  (cytosol)
   Genes: peg.3696

3. 2-Phosphoglycolate phosphohydrolase (rxn00980), EC 3.1.3.18
   H2O + 2-Phosphoglycolate => Phosphate + H+ + Glycolate  (cytosol)
   Genes: peg.2288

4. Glycolate:NAD+ oxidoreductase (rxn00512), EC 1.1.1.26
   NAD + Glycolate <=> NADH + Glyoxalate + H+  (cytosol)
   Genes: peg.3696

5. Glycolate:NADP+ oxidoreductase (rxn00324), EC 1.1.1.79
   NADP + Glycolate <=> NADPH + Glyoxalate + H+  (cytosol)
   Genes: peg.3696

Genes: peg.3696, peg.2288